Aminobenzoate degradation - Variovorax sp. YR566
KEGG pathway vay00627
Organism: Variovorax sp. YR566 (Prokaryotes > Bacteria > Betaproteobacteria > Variovorax)
Derived from the reference map by orthology, which does not show that the pathway is active here.
Only part of this genome's gene assignments is listed here.
Class: Metabolism > Xenobiotics biodegradation and metabolism

[Reactions]
Benzonitrile => Benzamide. Benzonitrile + H2O <=> Benzamide (R05596, EC 4.2.1.84). Catalysed by nitrile hydratase subunit alpha: nthA (ACTG4X_11335); nitrile hydratase subunit beta: nthB (ACTG4X_11340).
